Organism: Bos taurus
Category: Metabolic
Propagated by homology from PW024593

Summary:
A triglyceride (TG, triacylglycerol, TAG, or triacylglyceride) is an ester derived from glycerol and three fatty acids. Triglycerides are the main constituents of body fat in humans and other animals, as well as vegetable fat. They are also present in the blood to enable the bidirectional transference of adipose fat and blood glucose from the liver, and are a major component of human skin oils. (Wikipedia) De novo biosynthesis of triglycerides is also known as the phosphatidic acid pathway, and it is mainly associated with the liver and adipose tissue. All membrane-localized enzymes are coloured dark green in the image. First, dihydroxyacetone phosphate (or glycerone phosphate) from glycolysis is used by the cytosolic enzyme glycerol-3-phosphate dehydrogenase [NAD(+)] to synthesize sn-glycerol 3-phosphate. Second, the mitochondrial outer membrane enzyme glycerol-3-phosphate acyltransferase esterifies an acyl-group to the sn-1 position of sn-glycerol 3-phosphate to form 1-acyl-sn-glycerol 3-phosphate (lysophosphatidic acid or LPA). The next three steps are localized to the endoplasmic reticulum membrane. The enzyme 1-acyl-sn-glycerol-3-phosphate acyltransferase converts LPA into phosphatidic acid (1,2-diacyl-sn-glycerol 3-phosphate) by esterifying an acyl-group to the sn-2 position of the glycerol backbone. Next, magnesium-dependent phosphatidate phosphatase catalyzes the conversion of phosphatidic acid into diacylglycerol. Last, the enzyme diacylglycerol O-acyltransferase synthesizes triacylglycerol from diacylglycerol and a fatty acyl-CoA.

Proteins:
Glycerol-3-phosphate dehydrogenase [NAD(+)], cytoplasmic (GPD1, Q5EA88)

Metabolites:
Coenzyme A; DG(22:1(13Z)/18:4(6Z,9Z,12Z,15Z)/0:0); Dihydroxyacetone phosphate; Eicosapentaenoyl-CoA; Erucoyl-CoA; Glycerol 3-phosphate; Hydrogen Ion; LysoPA(22:1(13Z)/0:0); NAD; NADH; PA(22:1(13Z)/18:4(6Z,9Z,12Z,15Z)); Phosphate; Stearidonoyl-CoA; TG(22:1(13Z)/18:4(6Z,9Z,12Z,15Z)/20:5(5Z,8Z,11Z,14Z,17Z)); Water

Reactions among these elements:
1. Dihydroxyacetone phosphate + NADH => Glycerol 3-phosphate + NAD; enzyme: Glycerol-3-phosphate dehydrogenase [NAD(+)], cytoplasmic (GPD1)
2. Erucoyl-CoA + Glycerol 3-phosphate => Coenzyme A + LysoPA(22:1(13Z)/0:0); enzyme: Glycerol-3-phosphate acyltransferase (GNPAT)
3. LysoPA(22:1(13Z)/0:0) + Stearidonoyl-CoA => Coenzyme A + PA(22:1(13Z)/18:4(6Z,9Z,12Z,15Z)); enzyme: 1-Acyl-sn-glycerol-3-phosphate acyltransferase
4. PA(22:1(13Z)/18:4(6Z,9Z,12Z,15Z)) + Water => DG(22:1(13Z)/18:4(6Z,9Z,12Z,15Z)/0:0) + Phosphate; enzyme: Phosphatidate phosphatase
5. DG(22:1(13Z)/18:4(6Z,9Z,12Z,15Z)/0:0) + Eicosapentaenoyl-CoA => TG(22:1(13Z)/18:4(6Z,9Z,12Z,15Z)/20:5(5Z,8Z,11Z,14Z,17Z)) + Coenzyme A; enzyme: Diacylglycerol O-acyltransferase

Pathway: De Novo Triacylglycerol Biosynthesis TG(22:1(13Z)/18:4(6Z,9Z,12Z,15Z)/20:5(5Z,8Z,11Z,14Z,17Z)) (PW157894)